Path2Models BMID000000142421: Phosphonate and phosphinate metabolism
Organism: Enterobacter aerogenes EA1509E
8 reactions and 12 genes.
The model assigns no subsystems; reactions are grouped by the KEGG pathway of their KEGG reaction, so a group may be only a fragment of its pathway. Arrows are two-way because the pipeline did not curate directions.

reaction | equation | compartment | EC | gene rule | PMID
Phosphonoacetate phosphonohydrolase | H2O + hydrogen phosphonatoacetate(2-) <=> H(+) + acetate + phosphate | intracellular | 3.11.1.2 | ST548_p4819 | -
acetyl-CoA:demethylphosphinothricin N-acetyltransferase | H(+) + CoA + N-acetyl demethylphosphinothricin <=> acetyl-CoA(4-) + demethyl-phosphinothricin | intracellular | 2.3.1.- | ST548_p7194 or ST548_p7945 | -
(2-Aminoethyl)phosphonate:pyruvate aminotransferase | (2-aminoethyl)phosphonic acid zwitterion + pyruvate <=> L-alanine zwitterion + phosphonoacetaldehyde | intracellular | 2.6.1.37 | ST548_p4419 | -
2-Phosphonoacetaldehyde phosphonohydrolase | H2O + phosphonoacetaldehyde <=> H(+) + acetaldehyde + phosphate | intracellular | 3.11.1.1 | ST548_p4420 | -
RXN0-6732.c | H(+) + methylphosphonate + ATP <=> alpha-D-ribose 1-methylphosphonate 5-triphosphate + adenine | intracellular | 2.7.8.37 | ST548_p4811 or ST548_p4814 or ST548_p4815 or ST548_p4816 | -
RXN0-6733.c | 2 H(+) + diphosphate(3-) + alpha-D-ribose 1-methylphosphonate 5-phosphate <=> alpha-D-ribose 1-methylphosphonate 5-triphosphate + H2O | intracellular | 3.6.1.63 | ST548_p4810 | -
alpha-D-Ribose 1-methylphosphonate 5-phosphate <=> alpha-D-Ribose-1,2-cyclic-phosphate-5-phosphate + Methane | alpha-D-ribose 1-methylphosphonate 5-phosphate <=> kegg_C20440 + methane | intracellular | 4.7.1.1 | ST548_p4813 | -
alpha-D-Ribose-1,2-cyclic-phosphate-5-phosphate + H2O <=> D-Ribose 1,5-bisphosphate | kegg_C20440 + H2O <=> alpha-D-ribose 1,5-bisphosphate | intracellular | 3.1.4.55 | ST548_p4808 | -

Genes: ST548_p4819, ST548_p4420, ST548_p7194, ST548_p7945, ST548_p4419, ST548_p4811, ST548_p4814, ST548_p4815, ST548_p4816, ST548_p4810, ST548_p4813, ST548_p4808